Lactobacillus plantarum WCFS1 (ModelSEED/ProjectNotebooks): Carbon fixation in photosynthetic organisms
Organism: Lactiplantibacillus plantarum WCFS1
3 reactions and 6 genes.
The model file names no subsystems; reactions are grouped by the subsystem or pathway that their identifiers have in BiGG, VMH, KEGG or MetaCyc, so a group may be only a fragment of its pathway.

1. D-Fructose 6-phosphate:D-glyceraldehyde-3-phosphate glycolaldehyde (rxn00785), EC 2.2.1.1
   Glyceraldehyde3-phosphate + D-fructose-6-phosphate <=> D-Erythrose4-phosphate + D-Xylulose5-phosphate  (cytosol)
   Genes: peg_2569 or peg_2875 or peg_902

2. D-Fructose-6-phosphate D-erythrose-4-phosphate-lyase (rxn00548), EC 4.1.2.22
   Phosphate + D-fructose-6-phosphate + H+ <=> Acetylphosphate + D-Erythrose4-phosphate + H2O  (cytosol)
   Genes: peg_2887 or peg_2194

3. Sedoheptulose 1,7-bisphosphate D-glyceraldehyde-3-phosphate-lyase (rxn01334), EC 4.1.2.-, 4.1.2.13
   Sedoheptulose 1,7-bisphosphate <=> Glycerone-phosphate + D-Erythrose4-phosphate  (cytosol)
   Genes: peg_276